2047.689 (emmamglass/Bacterial_Pathogens_GENRE_Database): Biosynthesis of 12-, 14- and 16-membered macrolides
Organism: Rothia dentocariosa
5 reactions and 2 genes.
The model file names no subsystems; reactions are grouped by the subsystem or pathway that their identifiers have in BiGG, VMH, KEGG or MetaCyc, so a group may be only a fragment of its pathway.
Identifiers like sen:SACE_0713 are KEGG genes, often of other species, which seem to stand in for this genome's matching genes.

1. Erythromycin-D,Nadph:Oxygen Oxidoreductase (12-Hydroxylating), EC 1.14.13.154
   Erythromycin D -> Erythromycin C  (cytosol)
   Genes: sen:SACE_0713

2. Erythromycin-B,Nadph:Oxygen Oxidoreductase (12-Hydroxylating), EC 1.14.13.154
   Erythromycin B -> Abomacetin  (cytosol)
   Genes: sen:SACE_0713

3. rxn04365
   Megalomicin A -> Megalomicin C1  (cytosol)
   Genes: ag:AAG13909

4. rxn04366
   Megalomicin A <-> Megalomicin C2  (cytosol)
   Genes: ag:AAG13909

5. rxn04364
   Megalomicin A -> Megalomicin B  (cytosol)
   Genes: ag:AAG13909

Genes: sen:SACE_0713, ag:AAG13909